One subsystem of 2047.689 (emmamglass/Bacterial_Pathogens_GENRE_Database), a genome-scale metabolic model of Rothia dentocariosa: 3 reactions and 6 genes.
The model file names no subsystems; reactions are grouped by the subsystem or pathway that their identifiers have in BiGG, VMH, KEGG or MetaCyc, so a group may be only a fragment of its pathway.
Gene identifiers with a prefix, such as efq:DR75_2149, appear to be sequence matches in KEGG and can belong to other species.

reaction | equation | compartment | EC | gene rule | PMID
2-phenyl-1,3-propanediol monocarbamate:NAD+ oxidoreductase | 2-Phenyl-1,3-propanediol monocarbamate + NAD <-> 3-Carbamoyl-2-phenylpropionaldehyde + NADH + H+ | cytosol | 1.1.1.1 | efq:DR75_2149 or ret:RHE_CH00460 or blo:BL1090 or rdn:HMPREF0733_11029 or lfu:HR49_11570 or std:SPPN_10495 | -
4-hydroxy-5-phenyltetrahydro-1,3-oxazin-2-one:NAD+ oxidoreductase | 4-Hydroxy-5-phenyltetrahydro-1,3-oxazin-2-one + NAD -> 5-Phenyl-1,3-oxazinane-2,4-dione + NADH + H+ | cytosol | 1.1.1.1 | efq:DR75_2149 or ret:RHE_CH00460 or blo:BL1090 or rdn:HMPREF0733_11029 or lfu:HR49_11570 or std:SPPN_10495 | -
alcophosphamide:NAD+ oxidoreductase | Aldophosphamide + NADH + H+ <-> Alcophosphamide + NAD | cytosol | 1.1.1.1 | efq:DR75_2149 or ret:RHE_CH00460 or blo:BL1090 or rdn:HMPREF0733_11029 or lfu:HR49_11570 or std:SPPN_10495 | -

Subsystem: Drug metabolism - cytochrome P450